592978.41 (emmamglass/ProbioticsAndWomensHealth): Methane metabolism
Organism: Mediterraneibacter faecis
8 reactions and 13 genes.
The model file names no subsystems; reactions are grouped by the subsystem or pathway that their identifiers have in BiGG, VMH, KEGG or MetaCyc, so a group may be only a fragment of its pathway.
The model names genes by KEGG entries, such as rto:RTO_14410. These are probably homologs, not this organism's own genes.

1. Fructose-Bisphosphate Aldolase, Putative (rxn31335_c), EC 4.1.2.13
   Glyceraldehyde3-phosphate + Glycerone-phosphate <=> D-fructose-1,6-bisphosphate  (cytosol)
   Genes: rto:RTO_14410

2. Phosphofructokinase (rxn34257_c), EC 2.7.1.11
   D-fructose-6-phosphate + ATP <=> D-fructose-1,6-bisphosphate + ADP + H+  (cytosol)
   Genes: rto:RTO_23100 or rto:RTO_06820 or rto:RTO_02210

3. Fructose-1,6-Bisphosphatase, Putative / D-Fructose-1,6-Bisphosphate 1-Phosphohydrolase, Putative / Fbpase, Putative (rxn31218_c), EC 3.1.3.11
   H2O + D-fructose-1,6-bisphosphate <=> Phosphate + D-fructose-6-phosphate  (cytosol)
   Genes: rto:RTO_25570

4. 5,10-methylenetetrahydromethanopterin:glycine hydroxymethyltransferase (rxn15964_c), EC 2.1.2.-, 2.1.2.1
   H4MPT + L-Serine <=> 5,10-Methylenetetrahydromethanopterin + H2O + Glycine  (cytosol)
   Genes: rto:RTO_17970

5. carbon-monoxide,water:ferredoxin oxidoreductase (rxn33380_c), EC 1.2.7.4
   CO2 + 3 H+ + Reducedferredoxin <=> H2O + CO + Oxidizedferredoxin  (cytosol)
   Genes: twi:Thewi_0374

6. S-FORMYLGLUTATHIONE-HYDROLASE-RXN (rxn38706_c), EC 3.1.2.12
   S-Formylglutathione + H2O <=> GSH + Formate + H+  (cytosol)
   Genes: pgi:PG_0425

7. Formate dehydrogenase (NADP+) (rxn33750_c), EC 1.17.1.10, 1.2.1.43
   NADP + Formate => NADPH + CO2  (cytosol)
   Genes: mta:Moth_2314 or dat:HRM2_32120 or dov:DSCO28_53000 or sus:Acid_3510

8. rxn07849 (rxn07849_c), EC 1.2.99.5
   Formylmethanofuran + H2O <=> Methanofuran + Formate  (cytosol)
   Genes: dfl:DFE_0264